glucosylglycerol biosynthesis in an organism or community that the file does not name
Subsystem of filtered-Reactions.tbl (DriesClose/Validation-PaRMMoSaHN), a genome-scale metabolic model of an organism or community that the file does not name. It holds 8 reactions and 6 genes.

- H+ + NADH + Glycerone-phosphate -> NAD + Glycerol-3-phosphate in the cytosol. sn-Glycerol-3-phosphate:NAD+ 2-oxidoreductase (EC 1.1.1.8), encoded by KMAKEL_16285.
- H+ + NADPH + Glycerone-phosphate -> NADP + Glycerol-3-phosphate in the cytosol. sn-Glycerol-3-phosphate:NADP+ 2-oxidoreductase (EC 1.1.1.94), encoded by KMAKEL_16285.
- ATP + Glucose-1-phosphate <-> PPi + ADPglucose in the cytosol. ATP:alpha-D-glucose-1-phosphate adenylyltransferase (EC 2.7.7.27), encoded by KMAKEL_06415 or KMAKEL_06420 or KMAKEL_08740.
- Glucose-1-phosphate <-> D-glucose-6-phosphate in the cytosol. alpha-D-Glucose 1-phosphate 1,6-phosphomutase (EC 5.4.2.2, 2.7.5.1), encoded by KMAKEL_12635.
- Ribose 1-phosphate <-> ribose-5-phosphate in the cytosol. D-Ribose 1,5-phosphomutase (EC 5.4.2.7, 2.7.5.6), encoded by KMAKEL_08225 or KMAKEL_12635.
- alpha-D-Hexose 1-phosphate <-> alpha-D-Hexose 6-phosphate in the cytosol. alpha-D-Hexose 1-phosphate 1,6-phosphomutase (EC 5.4.2.2, 2.7.5.1), encoded by KMAKEL_12635.
- Glucose-1-phosphate <-> beta-D-Glucose 6-phosphate in the cytosol. alpha-D-glucose 1,6-phosphomutase (EC 5.4.2.2, 2.7.5.1), encoded by KMAKEL_12635.
- Ribose 1-phosphate <-> alpha-D-Ribose 5-phosphate in the cytosol. D-Ribose 1,5-phosphomutase (EC 5.4.2.7, 2.7.5.6), encoded by KMAKEL_08225 or KMAKEL_12635.